TRUNC_050 (petemeng/metagenomics-best-practices): odd iso-branched-chain fatty acid biosynthesis
Organism: an organism or community that the file does not name
80 reactions and 7 genes.

- 2-Oxoglutarate + L-Leucine ⇌ L-Glutamate + 4MOP in the cytosol. L-Leucine:2-oxoglutarate aminotransferase (EC 2.6.1.42), no gene assigned.
- 2-Oxoglutarate + L-Valine ⇌ L-Glutamate + 3-Methyl-2-oxobutanoate in the cytosol. L-Valine:2-oxoglutarate aminotransferase (EC 2.6.1.42), no gene assigned.
- 2-Oxoglutarate + L-Isoleucine ⇌ L-Glutamate + 3MOP in the cytosol. L-Isoleucine:2-oxoglutarate aminotransferase (EC 2.6.1.42), no gene assigned.
- H+ + NADH + (2E)-Dodecenoyl-[acp] → NAD + Dodecanoyl-ACP in the cytosol. Dodecanoyl-[acyl-carrier protein]:malonyl-CoA C-acyltransferase(decarboxylating, oxoacyl- and enoyl-reducing) (EC 2.3.1.85, 2.3.1.86), encoded by TRUNC_050__k141_30242_2 or TRUNC_050__k141_45374_28.
- H+ + Dodecanoyl-ACP + Malonyl-acyl-carrierprotein- → CO2 + 3-oxotetradecanoyl-acp + ACP in the cytosol. dodecanoyl-[acyl-carrier-protein]:malonyl-[acyl-carrier-protein] C-acyltransferase (decarboxylating) (EC 2.3.1.179, 2.3.1.41), encoded by TRUNC_050__k141_30242_2 or TRUNC_050__k141_45374_15 or TRUNC_050__k141_45374_20 or TRUNC_050__k141_45374_28 or TRUNC_050__k141_50134_136.
- NADP + HMA ⇌ H+ + NADPH + 3-oxotetradecanoyl-acp in the cytosol. (3R)-3-Hydroxytetradecanoyl-[acyl-carrier-protein]:NADP+ oxidoreductase (EC 2.3.1.85, 2.3.1.86), encoded by TRUNC_050__k141_30242_2 or TRUNC_050__k141_45374_17 or TRUNC_050__k141_45374_28.
- H2O + Dodecanoyl-ACP → H+ + ACP + ddca in the cytosol. Dodecanoyl-[acyl-carrier-protein] hydrolase (EC 3.1.2.14), no gene assigned.
- (R)-3-Hydroxybutanoyl-[acyl-carrier protein] → H2O + But-2-enoyl-[acyl-carrier protein] in the cytosol. (3R)-3-Hydroxybutanoyl-[acyl-carrier-protein] hydro-lyase (EC 4.2.1.59), encoded by TRUNC_050__k141_38121_33.
- H+ + NADH + But-2-enoyl-[acyl-carrier protein] → NAD + Butyryl-ACP in the cytosol. Butyryl-[acyl-carrier protein]:malonyl-CoA C-acyltransferase(decarboxylating, oxoacyl- and enoyl-reducing) (EC 2.3.1.85, 2.3.1.86), encoded by TRUNC_050__k141_30242_2 or TRUNC_050__k141_45374_28.
- H+ + Butyryl-ACP + Malonyl-acyl-carrierprotein- → CO2 + 3-Oxohexanoyl-[acp] + ACP in the cytosol. butyryl-[acyl-carrier protein]:malonyl-[acyl-carrier-protein] C-acyltransferase (decarboxylating) (EC 2.3.1.179, 2.3.1.41), encoded by TRUNC_050__k141_30242_2 or TRUNC_050__k141_45374_15 or TRUNC_050__k141_45374_20 or TRUNC_050__k141_45374_28 or TRUNC_050__k141_50134_136.
- NADP + D-3-Hydroxyhexanoyl-[acp] ⇌ H+ + NADPH + 3-Oxohexanoyl-[acp] in the cytosol. (3R)-3-Hydroxyhexanoyl-[acyl-carrier-protein]:NADP+ oxidoreductase (EC 2.3.1.85, 2.3.1.86), encoded by TRUNC_050__k141_30242_2 or TRUNC_050__k141_45374_17 or TRUNC_050__k141_45374_28.
- (R)-3-Hydroxyacyl-[acyl-carrier protein] ⇌ H2O + But-2-enoyl-[acyl-carrier protein] in the cytosol. 3-hydroxyacyl-[acyl-carrier-protein] dehydratase (n-C4:0) (EC 4.2.1.59), encoded by TRUNC_050__k141_38121_33.
- D-3-Hydroxyhexanoyl-[acp] ⇌ H2O + (2E)-Hexenoyl-[acp] in the cytosol. (3R)-3-Hydroxybutanoyl-[acyl-carrier-protein] hydro-lyase (EC 2.3.1.85, 2.3.1.86), encoded by TRUNC_050__k141_30242_2 or TRUNC_050__k141_38121_33 or TRUNC_050__k141_45374_28.
- H+ + NADH + (2E)-Hexenoyl-[acp] → NAD + Hexanoyl-ACP in the cytosol. Hexanoyl-[acyl-carrier protein]:malonyl-CoA C-acyltransferase(decarboxylating, oxoacyl- and enoyl-reducing) (EC 2.3.1.85, 2.3.1.86), encoded by TRUNC_050__k141_30242_2 or TRUNC_050__k141_45374_28.
- H+ + Hexanoyl-ACP + Malonyl-acyl-carrierprotein- → CO2 + 3-oxooctanoyl-acp + ACP in the cytosol. hexanoyl-[acyl-carrier protein]:malonyl-[acyl-carrier-protein] C-acyltransferase (decarboxylating) (EC 2.3.1.179, 2.3.1.41), encoded by TRUNC_050__k141_30242_2 or TRUNC_050__k141_45374_15 or TRUNC_050__k141_45374_20 or TRUNC_050__k141_45374_28 or TRUNC_050__k141_50134_136.
- NADP + (R)-3-Hydroxyoctanoyl-[acyl-carrier protein] ⇌ H+ + NADPH + 3-oxooctanoyl-acp in the cytosol. (3R)-3-Hydroxyoctanoyl-[acyl-carrier-protein]:NADP+ oxidoreductase (EC 2.3.1.85, 2.3.1.86), encoded by TRUNC_050__k141_30242_2 or TRUNC_050__k141_45374_17 or TRUNC_050__k141_45374_28.
- H+ + NADPH + (2E)-Hexenoyl-[acp] → NADP + Hexanoyl-ACP in the cytosol. Hexanoyl-[acyl-carrier protein]:oxoacyl- and enoyl-reducing and thioester-hydrolysing) (EC 2.3.1.85, 2.3.1.86), encoded by TRUNC_050__k141_30242_2 or TRUNC_050__k141_45374_28.
- R-3-hydroxypalmitoyl-acyl-carrierprotein- ⇌ H2O + (2E)-Hexadecenoyl-[acp] in the cytosol. (3R)-3-Hydroxypalmitoyl-[acyl-carrier-protein] hydro-lyase (EC 2.3.1.85, 2.3.1.86), encoded by TRUNC_050__k141_30242_2 or TRUNC_050__k141_38121_33 or TRUNC_050__k141_45374_28.
- H+ + NADH + (2E)-Hexadecenoyl-[acp] → NAD + hexadecanoyl-acp in the cytosol. Hexadecanoyl-[acyl-carrier protein]:malonyl-CoA C-acyltransferase(decarboxylating, oxoacyl- and enoyl-reducing) (EC 2.3.1.85, 2.3.1.86), encoded by TRUNC_050__k141_30242_2 or TRUNC_050__k141_45374_28.
- H+ + NADPH + (2E)-Hexadecenoyl-[acp] → NADP + hexadecanoyl-acp in the cytosol. Hexadecanoyl-[acyl-carrier protein:malonyl-CoA C-acyltransferase(decarboxylating, oxoacyl- and enoyl-reducing and thioester-hydrolysing) (EC 2.3.1.85, 2.3.1.86), encoded by TRUNC_050__k141_30242_2 or TRUNC_050__k141_45374_28.
- H+ + NADH + (2E)-Hexadecenoyl-[acp] → NAD + Palmitoyl-ACP in the cytosol. trans hexadecenoyl-[acp] reductase (EC 1.3.1.9), no gene assigned.
- (R)-3-Hydroxyoctanoyl-[acyl-carrier protein] → H2O + (2E)-Octenoyl-[acp] in the cytosol. (3R)-3-Hydroxybutanoyl-[acyl-carrier-protein] hydro-lyase (EC 2.3.1.85, 2.3.1.86), encoded by TRUNC_050__k141_30242_2 or TRUNC_050__k141_38121_33 or TRUNC_050__k141_45374_28.
- H+ + NADH + (2E)-Octenoyl-[acp] → NAD + Octanoyl-ACP in the cytosol. Octanoyl-[acyl-carrier protein]:malonyl-CoA C-acyltransferase(decarboxylating, oxoacyl- and enoyl-reducing) (EC 2.3.1.85, 2.3.1.86), encoded by TRUNC_050__k141_30242_2 or TRUNC_050__k141_45374_28.
- H+ + Octanoyl-ACP + Malonyl-acyl-carrierprotein- → CO2 + 3-oxodecanoyl-acp + ACP in the cytosol. Octanoyl-[acyl-carrier protein]:malonyl-[acyl-carrier-protein] C-acyltransferase (decarboxylating) (EC 2.3.1.179, 2.3.1.41), encoded by TRUNC_050__k141_30242_2 or TRUNC_050__k141_45374_15 or TRUNC_050__k141_45374_20 or TRUNC_050__k141_45374_28 or TRUNC_050__k141_50134_136.
- H+ + NADPH + 3-oxodecanoyl-acp → NADP + (R)-3-Hydroxydecanoyl-[acyl-carrier protein] in the cytosol. (3R)-3-Hydroxydecanoyl-[acyl-carrier-protein]:NADP+ oxidoreductase (EC 2.3.1.85, 2.3.1.86), encoded by TRUNC_050__k141_30242_2 or TRUNC_050__k141_45374_17 or TRUNC_050__k141_45374_28.
- (R)-3-Hydroxydecanoyl-[acyl-carrier protein] ⇌ H2O + (2E)-Decenoyl-[acp] in the cytosol. (3R)-3-Hydroxybutanoyl-[acyl-carrier-protein] hydro-lyase (EC 2.3.1.85, 2.3.1.86), encoded by TRUNC_050__k141_30242_2 or TRUNC_050__k141_38121_33 or TRUNC_050__k141_45374_28.
- H+ + NADH + (2E)-Decenoyl-[acp] → NAD + Decanoyl-ACP in the cytosol. Decanoyl-[acyl-carrier protein]:malonyl-CoA C-acyltransferase(decarboxylating, oxoacyl- and enoyl-reducing) (EC 2.3.1.85, 2.3.1.86), encoded by TRUNC_050__k141_30242_2 or TRUNC_050__k141_45374_28.
- H+ + Decanoyl-ACP + Malonyl-acyl-carrierprotein- → CO2 + 3-oxododecanoyl-acp + ACP in the cytosol. Decanoyl-[acyl-carrier protein]:malonyl-[acyl-carrier-protein] C-acyltransferase (decarboxylating) (EC 2.3.1.179, 2.3.1.41), encoded by TRUNC_050__k141_30242_2 or TRUNC_050__k141_45374_15 or TRUNC_050__k141_45374_20 or TRUNC_050__k141_45374_28 or TRUNC_050__k141_50134_136.
- NADP + D-3-Hydroxydodecanoyl-[acp] ⇌ H+ + NADPH + 3-oxododecanoyl-acp in the cytosol. (3R)-3-Hydroxydodecanoyl-[acyl-carrier-protein]:NADP+ oxidoreductase (EC 2.3.1.85, 2.3.1.86), encoded by TRUNC_050__k141_30242_2 or TRUNC_050__k141_45374_17 or TRUNC_050__k141_45374_28.
- H2O + Decanoyl-ACP → H+ + ACP + Decanoate in the cytosol. fatty-acyl-ACP hydrolase (EC 3.1.2.14), no gene assigned.
- H+ + NADPH + (2E)-Decenoyl-[acp] → NADP + Decanoyl-ACP in the cytosol. Decanoyl-[acyl-carrier protein]:malonyl-CoA C-acyltransferase(decarboxylating, oxoacyl- and enoyl-reducing and thioester-hydrolysing) (EC 2.3.1.85, 2.3.1.86), encoded by TRUNC_050__k141_30242_2 or TRUNC_050__k141_45374_28.
- H2O + Octanoyl-ACP → H+ + ACP + octanoate in the cytosol. fatty-acyl-ACP hydrolase (EC 3.1.2.14), no gene assigned.
- H+ + NADPH + (2E)-Octenoyl-[acp] → NADP + Octanoyl-ACP in the cytosol. Octanoyl-[acyl-carrier protein]:malonyl-CoA C-acyltransferase(decarboxylating, oxoacyl- and enoyl-reducing and thioester-hydrolysing) (EC 2.3.1.85, 2.3.1.86), encoded by TRUNC_050__k141_30242_2 or TRUNC_050__k141_45374_28.
- HMA ⇌ H2O + (2E)-Tetradecenoyl-[acp] in the cytosol. (3R)-3-Hydroxypalmitoyl-[acyl-carrier-protein] hydro-lyase (EC 2.3.1.85, 2.3.1.86), encoded by TRUNC_050__k141_30242_2 or TRUNC_050__k141_38121_33 or TRUNC_050__k141_45374_28.
- H+ + NADH + (2E)-Tetradecenoyl-[acp] → NAD + Myristoyl-ACP in the cytosol. Tetradecanoyl-[acyl-carrier protein]:malonyl-CoA C-acyltransferase(decarboxylating, oxoacyl- and enoyl-reducing) (EC 2.3.1.85, 2.3.1.86), encoded by TRUNC_050__k141_30242_2 or TRUNC_050__k141_45374_28.
- H+ + Myristoyl-ACP + Malonyl-acyl-carrierprotein- → CO2 + 3-oxohexadecanoyl-acp + ACP in the cytosol. Tetradecanoyl-[acyl-carrier protein]:malonyl-[acyl-carrier-protein] C-acyltransferase (decarboxylating) (EC 2.3.1.179, 2.3.1.41), encoded by TRUNC_050__k141_30242_2 or TRUNC_050__k141_45374_15 or TRUNC_050__k141_45374_20 or TRUNC_050__k141_45374_28 or TRUNC_050__k141_50134_136.
- NADP + R-3-hydroxypalmitoyl-acyl-carrierprotein- ⇌ H+ + NADPH + 3-oxohexadecanoyl-acp in the cytosol. (3R)-3-Hydroxypalmitoyl-[acyl-carrier-protein]:NADP+ oxidoreductase (EC 2.3.1.85, 2.3.1.86), encoded by TRUNC_050__k141_30242_2 or TRUNC_050__k141_45374_17 or TRUNC_050__k141_45374_28.
- H2O + Myristoyl-ACP → H+ + ACP + Myristic acid in the cytosol. fatty-acyl-ACP hydrolase (EC 3.1.2.14), no gene assigned.
- H+ + NADPH + (2E)-Tetradecenoyl-[acp] → NADP + Myristoyl-ACP in the cytosol. Tetradecanoyl-[acyl-carrier protein]:malonyl-CoA C-acyltransferase(decarboxylating, oxoacyl- and enoyl-reducing and thioester-hydrolysing) (EC 2.3.1.85, 2.3.1.86), encoded by TRUNC_050__k141_30242_2 or TRUNC_050__k141_45374_28.
- NADP + (R)-3-Hydroxybutanoyl-[acyl-carrier protein] ⇌ H+ + NADPH + Acetoacetyl-ACP in the cytosol. (3R)-3-Hydroxybutanoyl-[acyl-carrier protein]:NADP+ oxidoreductase (EC 2.3.1.85, 2.3.1.86), encoded by TRUNC_050__k141_30242_2 or TRUNC_050__k141_45374_17 or TRUNC_050__k141_45374_28.
- H+ + Malonyl-acyl-carrierprotein- + Acetyl-ACP → CO2 + Acetoacetyl-ACP + ACP in the cytosol. Acyl-[acyl-carrier-protein]:malonyl-[acyl-carrier-protein] C-acyltransferase (decarboxylating) (EC 2.3.1.179, 2.3.1.41), encoded by TRUNC_050__k141_30242_2 or TRUNC_050__k141_45374_15 or TRUNC_050__k141_45374_20 or TRUNC_050__k141_45374_28 or TRUNC_050__k141_50134_136.
- H+ + NADPH + (2E)-Dodecenoyl-[acp] → NADP + Dodecanoyl-ACP in the cytosol. Dodecanoyl-[acyl-carrier protein]: malonyl-CoA C-acyltransferase(decarboxylating, oxoacyl- and enoyl-reducing and thioester-hydrolysing) (EC 2.3.1.85, 2.3.1.86), encoded by TRUNC_050__k141_30242_2 or TRUNC_050__k141_45374_28.
- H+ + NADPH + 4-methyl-3-oxo-hexanoyl-ACP ⇌ NADP + 4-methyl-3-hydroxy-hexanoyl-ACP in the cytosol. 4-methyl-3-oxo-hexanoyl-ACP:NADP+ oxidoreductase (EC 1.1.1.100), encoded by TRUNC_050__k141_45374_17.
- H+ + NADPH + 6-methyl-3-oxo-octanoyl-ACP ⇌ NADP + 6-methyl-3-hydroxy-octanoyl-ACP in the cytosol. 6-methyl-3-oxo-octanoyl-ACP:NADP+ oxidoreductase (EC 1.1.1.100), encoded by TRUNC_050__k141_45374_17.
- H+ + NADPH + 8-methyl-3-oxo-decanoyl-ACP ⇌ NADP + 8-methyl-3-hydroxy-decanoyl-ACP in the cytosol. 8-methyl-3-oxo-decanoyl-ACP:NADP+ oxidoreductase (EC 1.1.1.100), encoded by TRUNC_050__k141_45374_17.
- H+ + NADPH + 10-methyl-3-oxo-dodecanoyl-ACP ⇌ NADP + 10-methyl-3-hydroxy-dodecanoyl-ACP in the cytosol. 10-methyl-3-oxo-dodecanoyl-ACP:NADP+ oxidoreductase (EC 1.1.1.100), encoded by TRUNC_050__k141_45374_17.
- H+ + NADPH + 12-methyl-3-oxo-tetra-decanoyl-ACP ⇌ NADP + 12-methyl-3-hydroxy-tetra-decanoyl-ACP in the cytosol. 12-methyl-3-oxo-tetra-decanoyl-ACP:NADP+ oxidoreductase (EC 1.1.1.100), encoded by TRUNC_050__k141_45374_17.
- H+ + NADPH + 14-methyl-3-oxo-hexa-decanoyl-ACP ⇌ NADP + 14-methyl-3-hydroxy-hexa-decanoyl-ACP in the cytosol. 14-methyl-3-oxo-hexa-decanoyl-ACP:NADP+ oxidoreductase (EC 1.1.1.100), encoded by TRUNC_050__k141_45374_17.
- H+ + NADPH + 5-methyl-3-oxo-hexanoyl-ACP ⇌ NADP + 5-methyl-3-hydroxy-hexanoyl-ACP in the cytosol. 5-methyl-3-oxo-hexanoyl-ACP:NADP+ oxidoreductase (EC 1.1.1.100), encoded by TRUNC_050__k141_45374_17.
- H+ + NADPH + 7-methyl-3-oxo-octanoyl-ACP ⇌ NADP + 7-methyl-3-hydroxy-octanoyl-ACP in the cytosol. 7-methyl-3-oxo-octanoyl-ACP:NADP+ oxidoreductase (EC 1.1.1.100), encoded by TRUNC_050__k141_45374_17.
- H+ + NADPH + 9-methyl-3-oxo-decanoyl-ACP ⇌ NADP + 9-methyl-3-hydroxy-decanoyl-ACP in the cytosol. 9-methyl-3-oxo-decanoyl-ACP:NADP+ oxidoreductase (EC 1.1.1.100), encoded by TRUNC_050__k141_45374_17.
- H+ + NADPH + 11-methyl-3-oxo-dodecanoyl-ACP ⇌ NADP + 11-methyl-3-hydroxy-dodecanoyl-ACP in the cytosol. 11-methyl-3-oxo-dodecanoyl-ACP:NADP+ oxidoreductase (EC 1.1.1.100), encoded by TRUNC_050__k141_45374_17.
- H+ + NADPH + 13-methyl-3-oxo-tetra-decanoyl-ACP ⇌ NADP + 13-methyl-3-hydroxy-tetra-decanoyl-ACP in the cytosol. 13-methyl-3-oxo-tetra-decanoyl-ACP:NADP+ oxidoreductase (EC 1.1.1.100), encoded by TRUNC_050__k141_45374_17.
- H+ + NADPH + 15-methyl-3-oxo-hexa-decanoyl-ACP ⇌ NADP + 15-methyl-3-hydroxy-hexa-decanoyl-ACP in the cytosol. 15-methyl-3-oxo-hexa-decanoyl-ACP:NADP+ oxidoreductase (EC 1.1.1.100), encoded by TRUNC_050__k141_45374_17.
- H+ + NADPH + 4-methyl-3-oxo-pentanoyl-ACP ⇌ NADP + 4-methyl-3-hydroxy-pentanoyl-ACP in the cytosol. 4-methyl-3-oxo-pentanoyl-ACP:NADP+ oxidoreductase (EC 1.1.1.100), encoded by TRUNC_050__k141_45374_17.
- H+ + NADPH + 6-methyl-3-oxo-heptanoyl-ACP ⇌ NADP + 6-methyl-3-hydroxy-heptanoyl-ACP in the cytosol. 6-methyl-3-oxo-heptanoyl-ACP:NADP+ oxidoreductase (EC 1.1.1.100), encoded by TRUNC_050__k141_45374_17.
- H+ + NADPH + 8-methyl-3-oxo-nonanoyl-ACP ⇌ NADP + 8-methyl-3-hydroxy-nonanoyl-ACP in the cytosol. 8-methyl-3-oxo-nonanoyl-ACP:NADP+ oxidoreductase (EC 1.1.1.100), encoded by TRUNC_050__k141_45374_17.
- H+ + NADPH + 10-methyl-3-oxo-undecanoyl-ACP ⇌ NADP + 10-methyl-3-hydroxy-undecanoyl-ACP in the cytosol. 10-methyl-3-oxo-undecanoyl-ACP:NADP+ oxidoreductase (EC 1.1.1.100), encoded by TRUNC_050__k141_45374_17.
- H+ + NADPH + 12-methyl-3-oxo-tridecanoyl-ACP ⇌ NADP + 12-methyl-3-hydroxy-tridecanoyl-ACP in the cytosol. 12-methyl-3-oxo-tridecanoyl-ACP:NADP+ oxidoreductase (EC 1.1.1.100), encoded by TRUNC_050__k141_45374_17.
- H+ + NADPH + 14-methyl-3-oxo-pentadecanoyl-ACP ⇌ NADP + 14-methyl-3-hydroxy-pentadecanoyl-ACP in the cytosol. 14-methyl-3-oxo-pentadecanoyl-ACP:NADP+ oxidoreductase (EC 1.1.1.100), encoded by TRUNC_050__k141_45374_17.
- H+ + NADPH + 3-Oxooctodecanoyl-ACP ⇌ NADP + 3-Hydroxyoctodecanoyl-ACP in the cytosol. 3-Hydroxyoctodecanoyl-ACP:NADP+ oxidoreductase (EC 1.1.1.100), encoded by TRUNC_050__k141_45374_17.
- H+ + NADH + trans-2,3-Dehydroacyl-[acyl-carrier protein] → NAD + Acyl-[acyl-carrier protein] in the cytosol. acyl-[acyl-carrier-protein]:NAD+ oxidoreductase (EC 1.3.1.9), no gene assigned.
- R-3-hydroxypalmitoyl-acyl-carrierprotein- ⇌ H2O + 2-Hexadecenoyl-[acyl-carrier protein] in the cytosol. (3R)-3-Hydroxypalmitoyl-[acyl-carrier protein] hydro-lyase (EC 4.2.1.59), encoded by TRUNC_050__k141_38121_33.
- H+ + NADH + (2E)-Octadecenoyl-[acp] → NAD + Stearoyl-[acyl-carrier protein] in the cytosol. rxn07579 (EC 1.3.1.9), no gene assigned.
- H2O + Stearoyl-[acyl-carrier protein] → H+ + ACP + ocdca in the cytosol. RXN-9548 (EC 3.1.2.14), no gene assigned.
- H+ + NADPH + 3-oxo-cis-dodec-5-enoyl-[acyl-carrier protein] ⇌ NADP + (R)-3-hydroxy-cis-dodec-5-enoyl-[acyl-carrier protein] in the cytosol. 3-oxoacyl-[acyl-carrier-protein] reductase (n-C12:1) (EC 1.1.1.100), encoded by TRUNC_050__k141_45374_17.
- (R)-3-hydroxy-cis-dodec-5-enoyl-[acyl-carrier protein] → H2O + trans-3-cis-5-dodecenoyl-[acyl-carrier protein] in the cytosol. 3-hydroxyacyl-[acyl-carrier-protein] dehydratase (n-C12:1) (EC 4.2.1.59), encoded by TRUNC_050__k141_38121_33.
- H+ + NADH + trans-3-cis-5-dodecenoyl-[acyl-carrier protein] ⇌ NAD + cis-dodec-5-enoyl-[acyl-carrier protein] in the cytosol. enoyl-[acyl-carrier-protein] reductase (NADH) (n-C12:1) (EC 1.3.1.9), no gene assigned.
- H+ + NADPH + 3-oxo-cis-myristol-7-eoyl-[acyl-carrier protein] ⇌ NADP + (R)-3-hydroxy-cis-myristol-7-eoyl-[acyl-carrier protein] in the cytosol. 3-oxoacyl-[acyl-carrier-protein] reductase (n-C14:1) (EC 1.1.1.100), encoded by TRUNC_050__k141_45374_17.
- (R)-3-hydroxy-cis-myristol-7-eoyl-[acyl-carrier protein] → H2O + trans-3-cis-7-myristoleoyl-[acyl-carrier protein] in the cytosol. 3-hydroxyacyl-[acyl-carrier-protein] dehydratase (n-C14:1) (EC 4.2.1.59), encoded by TRUNC_050__k141_38121_33.
- H+ + NADH + trans-3-cis-7-myristoleoyl-[acyl-carrier protein] ⇌ NAD + Tetradecenoyl-ACP in the cytosol. enoyl-[acyl-carrier-protein] reductase (NADH) (n-C14:1) (EC 1.3.1.9), no gene assigned.
- H+ + NADPH + 3-oxo-cis-palm-9-eoyl-[acyl-carrier protein] ⇌ NADP + (R)-3-hydroxy-cis-palm-9-eoyl-[acyl-carrier protein] in the cytosol. 3-oxoacyl-[acyl-carrier-protein] reductase (n-C16:1) (EC 1.1.1.100), encoded by TRUNC_050__k141_45374_17.
- (R)-3-hydroxy-cis-palm-9-eoyl-[acyl-carrier protein] → H2O + trans-3-cis-9-palmitoleoyl-[acyl-carrier protein] in the cytosol. 3-hydroxyacyl-[acyl-carrier-protein] dehydratase (n-C16:1) (EC 4.2.1.59), encoded by TRUNC_050__k141_38121_33.
- H+ + NADH + trans-3-cis-9-palmitoleoyl-[acyl-carrier protein] ⇌ NAD + Hexadecenoyl-ACP in the cytosol. enoyl-[acyl-carrier-protein] reductase (NADH) (n-C16:1) (EC 1.3.1.9), no gene assigned.
- H+ + NADPH + 3-Oxooctadecanoyl-[acyl-carrier protein] ⇌ NADP + R-3-Hydroxyoctadecanoyl-acyl-carrierprotein- in the cytosol. 3-oxoacyl-[acyl-carrier-protein] reductase (n-C18:0) (EC 1.1.1.100), encoded by TRUNC_050__k141_45374_17.
- R-3-Hydroxyoctadecanoyl-acyl-carrierprotein- → H2O + trans-octadec-2-enoyl-[acyl-carrier protein] in the cytosol. 3-hydroxyacyl-[acyl-carrier-protein] dehydratase (n-C18:0) (EC 4.2.1.59), encoded by TRUNC_050__k141_38121_33.
- H+ + NADPH + 3-oxo-cis-vacc-11-enoyl-[acyl-carrier protein] ⇌ NADP + (R)-3-hydroxy-cis-vacc-11-enoyl-[acyl-carrier protein] in the cytosol. 3-oxoacyl-[acyl-carrier-protein] reductase (n-C18:1) (EC 1.1.1.100), encoded by TRUNC_050__k141_45374_17.
- (R)-3-hydroxy-cis-vacc-11-enoyl-[acyl-carrier protein] → H2O + trans-3-cis-11-vacceoyl-[acyl-carrier protein] in the cytosol. 3-hydroxyacyl-[acyl-carrier-protein] dehydratase (n-C18:1) (EC 4.2.1.59), encoded by TRUNC_050__k141_38121_33.
- H+ + NADH + trans-3-cis-11-vacceoyl-[acyl-carrier protein] ⇌ NAD + Octadecenoyl-ACP in the cytosol. enoyl-[acyl-carrier-protein] reductase (NADH) (n-C18:1) (EC 1.3.1.9), no gene assigned.
- H2O + Octadecanoyl-ACP → H+ + ACP + ocdca in the cytosol. fatty-acyl-ACP hydrolase (EC 3.1.2.14), no gene assigned.